iWV1213 (ModelSEED/ModelSEEDDatabase): Transport reaction
Organism: an organism or community that the file does not name
135 reactions.

- alpha-D-glucose [extracellular] → alpha-D-glucose [cytoplasm]. r1149, no gene assigned.
- D-galactose [extracellular] → D-galactose [cytoplasm]. r1150, no gene assigned.
- NH3 [extracellular] → NH3 [cytoplasm]. r1151, no gene assigned.
- oxygen [extracellular] ⇌ oxygen [cytoplasm]. r1152, no gene assigned.
- H2O [extracellular] ⇌ H2O [cytoplasm]. r1153, no gene assigned.
- H(+) [extracellular] ⇌ H(+) [cytoplasm]. r1154, no gene assigned.
- sulfate [extracellular] ⇌ sulfate [cytoplasm]. r1155, no gene assigned.
- phosphate [extracellular] ⇌ phosphate [cytoplasm]. r1156, no gene assigned.
- CO2 [extracellular] ⇌ CO2 [cytoplasm]. r1157, no gene assigned.
- nitrate [extracellular] ⇌ nitrate [cytoplasm]. r1158, no gene assigned.
- nitrate [cytoplasm] ⇌ nitrate [mitochondrion]. r1200, no gene assigned.
- sulfite [extracellular] ⇌ sulfite [cytoplasm]. r1159, no gene assigned.
- urea [extracellular] → urea [cytoplasm]. r1160, no gene assigned.
- urea [peroxisome] ⇌ urea [cytoplasm]. r1263, no gene assigned.
- D-xylose [extracellular] → D-xylose [cytoplasm]. r1161, no gene assigned.
- ethanol [extracellular] ⇌ ethanol [cytoplasm]. r1162, no gene assigned.
- ethanol [cytoplasm] ⇌ ethanol [mitochondrion]. r1197, no gene assigned.
- methanol [extracellular] ⇌ methanol [cytoplasm]. r1163, no gene assigned.
- D-fructose [extracellular] → D-fructose [cytoplasm]. r1164, no gene assigned.
- cellobiose [extracellular] → cellobiose [cytoplasm]. r1165, no gene assigned.
- acetate [extracellular] ⇌ acetate [cytoplasm]. r1166, no gene assigned.
- acetate [cytoplasm] ⇌ acetate [mitochondrion]. r1220, no gene assigned.
- formate [extracellular] ⇌ formate [cytoplasm]. r1167, no gene assigned.
- formate [cytoplasm] ⇌ formate [mitochondrion]. r1221, no gene assigned.
- (S)-lactate [extracellular] ⇌ (S)-lactate [cytoplasm]. r1168, no gene assigned.
- (R)-lactate [extracellular] ⇌ (R)-lactate [cytoplasm]. r1169, no gene assigned.
- D-glucose [extracellular] ⇌ D-glucose [cytoplasm]. r1170, no gene assigned.
- NADPH [cytoplasm] ⇌ NADPH [extracellular]. r1172, no gene assigned.
- NADH [cytoplasm] ⇌ NADH [extracellular]. r1173, no gene assigned.
- lactose [extracellular] → lactose [cytoplasm]. r1174, no gene assigned.
- glycerol [extracellular] ⇌ glycerol [cytoplasm]. r1175, no gene assigned. Closed in the default model.
- free fatty acid [cytoplasm] ⇌ free fatty acid [extracellular]. r1176, no gene assigned.
- phosphatidate [cytoplasm] ⇌ phosphatidate [extracellular]. r1179, no gene assigned.
- sterol ester [cytoplasm] → sterol ester [extracellular]. r1180, no gene assigned.
- phosphatidylethanolamines [cytoplasm] → phosphatidylethanolamines [extracellular]. r1181, no gene assigned.
- phosphatidylcholines [cytoplasm] → phosphatidylcholines [extracellular]. r1182, no gene assigned.
- 1,4-beta-D-glucan [extracellular] → 1,4-beta-D-glucan [cytoplasm]. r1185, no gene assigned.
- lysophosphatidylcholine [extracellular] ⇌ lysophosphatidylcholine [cytoplasm]. r1186, no gene assigned.
- 1-acyl-sn-glycero-3-phosphoserine [extracellular] → 1-acyl-sn-glycero-3-phosphoserine [cytoplasm]. r1187, no gene assigned.
- Lysophosphatidylethanolamine [extracellular] ⇌ Lysophosphatidylethanolamine [cytoplasm]. r1188, no gene assigned.
- acetyl-CoA [cytoplasm] → acetyl-CoA [extracellular]. r1191, no gene assigned.
- biomass [cytoplasm] ⇌ biomass [extracellular]. r1192, no gene assigned.
- CO2 [cytoplasm] ⇌ CO2 [mitochondrion]. r1193, no gene assigned.
- H2O [cytoplasm] ⇌ H2O [mitochondrion]. r1194, no gene assigned.
- oxygen [cytoplasm] ⇌ oxygen [mitochondrion]. r1195, no gene assigned.
- NH3 [cytoplasm] ⇌ NH3 [mitochondrion]. r1196, no gene assigned.
- NADH [cytoplasm] ⇌ NADH [mitochondrion]. r1198, no gene assigned.
- oxygen [cytoplasm] ⇌ oxygen [mitochondrion]. r1199, no gene assigned.
- acetaldehyde [cytoplasm] ⇌ acetaldehyde [mitochondrion]. r1201, no gene assigned.
- phosphate [cytoplasm] ⇌ phosphate [mitochondrion]. r1202, no gene assigned.
- (R)-3-methyl-2-oxobutanoate [cytoplasm] ⇌ (R)-3-methyl-2-oxobutanoate [mitochondrion]. r1203, no gene assigned.
- (R)-3-methyl-2-oxobutanoate [cytoplasm] ⇌ (R)-3-methyl-2-oxobutanoate [mitochondrion]. r1226, no gene assigned.
- 2-keto-3-methyl-valerate [cytoplasm] ⇌ 2-keto-3-methyl-valerate [mitochondrion]. r1204, no gene assigned.
- 2-keto-3-methyl-valerate [cytoplasm] ⇌ 2-keto-3-methyl-valerate [mitochondrion]. r1228, no gene assigned.
- sn-glycerol 3-phosphate [cytoplasm] → sn-glycerol 3-phosphate [mitochondrion]. r1205, no gene assigned.
- L-threonine [mitochondrion] ⇌ L-threonine [cytoplasm]. r1206, no gene assigned.
- L-threonine [mitochondrion] ⇌ L-threonine [cytoplasm]. r1229, no gene assigned.
- 2-oxoglutarate [mitochondrion] ⇌ 2-oxoglutarate [cytoplasm]. r1208, no gene assigned.
- 2-oxoglutarate [mitochondrion] ⇌ 2-oxoglutarate [cytoplasm]. r1256, no gene assigned.
- 2-oxoglutarate [peroxisome] ⇌ 2-oxoglutarate [cytoplasm]. r1261, no gene assigned.
- 2-oxoglutarate [mitochondrion] + (S)-malate [cytoplasm] ⇌ 2-oxoglutarate [cytoplasm] + (S)-malate [mitochondrion]. r1283, no gene assigned.
- (S)-malate [mitochondrion] ⇌ (S)-malate [cytoplasm]. r1253, no gene assigned.
- citrate [cytoplasm] + (S)-malate [mitochondrion] ⇌ citrate [mitochondrion] + (S)-malate [cytoplasm]. r1272, no gene assigned.
- citrate [mitochondrion] ⇌ citrate [cytoplasm]. r1254, no gene assigned.
- citrate [cytoplasm] + isocitrate [mitochondrion] ⇌ citrate [mitochondrion] + isocitrate [cytoplasm]. r1273, no gene assigned.
- citrate [cytoplasm] + phosphoenolpyruvate [mitochondrion] ⇌ phosphoenolpyruvate [cytoplasm] + citrate [mitochondrion]. r1274, no gene assigned.
- citrate [mitochondrion] + (S)-malate [cytoplasm] → citrate [cytoplasm] + (S)-malate [mitochondrion]. r1276, no gene assigned.
- succinate [mitochondrion] + (S)-malate [cytoplasm] ⇌ succinate [cytoplasm] + (S)-malate [mitochondrion]. r1278, no gene assigned.
- phosphate [mitochondrion] + (S)-malate [cytoplasm] ⇌ phosphate [cytoplasm] + (S)-malate [mitochondrion]. r1279, no gene assigned.
- succinate [mitochondrion] ⇌ succinate [cytoplasm]. r1251, no gene assigned.
- phosphate [mitochondrion] + succinate [cytoplasm] → phosphate [cytoplasm] + succinate [mitochondrion]. r1277, no gene assigned.
- succinate [cytoplasm] + fumarate [mitochondrion] → succinate [mitochondrion] + fumarate [cytoplasm]. r1280, no gene assigned.
- fumarate [mitochondrion] ⇌ fumarate [cytoplasm]. r1252, no gene assigned.
- isocitrate [mitochondrion] ⇌ isocitrate [cytoplasm]. r1255, no gene assigned.
- isocitrate [cytoplasm] + (S)-malate [peroxisome] → (S)-malate [cytoplasm] + isocitrate [peroxisome]. r1281, no gene assigned.
- isocitrate [mitochondrion] + (S)-malate [cytoplasm] → isocitrate [cytoplasm] + (S)-malate [mitochondrion]. r1275, no gene assigned.
- myo-inositol [periplasm] ⇌ myo-inositol [cytoplasm]. r1209, no gene assigned.
- phosphatidylserine [periplasm] ⇌ phosphatidylserine [cytoplasm]. r1210, no gene assigned.
- phosphatidylserine [cytoplasm] → phosphatidylserine [extracellular]. r1183, no gene assigned.
- 1-phosphatidyl-1D-myo-inositols [periplasm] ⇌ 1-phosphatidyl-1D-myo-inositols [cytoplasm]. r1211, no gene assigned.
- 1-phosphatidyl-1D-myo-inositols [cytoplasm] → 1-phosphatidyl-1D-myo-inositols [extracellular]. r1184, no gene assigned.
- (S)-1-pyrroline-5-carboxylate [mitochondrion] ⇌ (S)-1-pyrroline-5-carboxylate [cytoplasm]. r1212, no gene assigned.
- L-glutamate 5-semialdehyde [mitochondrion] ⇌ L-glutamate 5-semialdehyde [cytoplasm]. r1213, no gene assigned.
- D-alpha-glutamyl phosphate [mitochondrion] ⇌ D-alpha-glutamyl phosphate [cytoplasm]. r1214, no gene assigned.
- shikimate [mitochondrion] ⇌ shikimate [cytoplasm]. r1215, no gene assigned.
- 3-dehydroshikimate [mitochondrion] ⇌ 3-dehydroshikimate [cytoplasm]. r1216, no gene assigned.
- L-glutamine [cytoplasm] ⇌ L-glutamine [mitochondrion]. r1217, no gene assigned.
- acetyl-CoA [cytoplasm] ⇌ acetyl-CoA [mitochondrion]. r1218, no gene assigned.
- CO2 [peroxisome] ⇌ CO2 [cytoplasm]. r1222, no gene assigned.
- H2O [peroxisome] ⇌ H2O [cytoplasm]. r1223, no gene assigned.
- oxygen [peroxisome] ⇌ oxygen [cytoplasm]. r1224, no gene assigned.
- L-ornithine [cytoplasm] ⇌ L-ornithine [mitochondrion]. r1225, no gene assigned.
- 2-isopropylmalate [cytoplasm] ⇌ 2-isopropylmalate [mitochondrion]. r1227, no gene assigned.
- (2S)-2-isopropyl-3-oxosuccinate [mitochondrion] ⇌ (2S)-2-isopropyl-3-oxosuccinate [cytoplasm]. r1230, no gene assigned.
- carbamoyl phosphate [mitochondrion] ⇌ carbamoyl phosphate [cytoplasm]. r1231, no gene assigned.
- L-kynurenine [mitochondrion] ⇌ L-kynurenine [cytoplasm]. r1232, no gene assigned.
- 3-hydroxykynurenine [mitochondrion] ⇌ 3-hydroxykynurenine [cytoplasm]. r1233, no gene assigned.
- (S)-dihydroorotate [mitochondrion] ⇌ (S)-dihydroorotate [cytoplasm]. r1234, no gene assigned.
- orotate [mitochondrion] ⇌ orotate [cytoplasm]. r1235, no gene assigned.
- tetrahydrofolate [cytoplasm] ⇌ tetrahydrofolate [mitochondrion]. r1236, no gene assigned.
- 10-formyltetrahydrofolate [cytoplasm] ⇌ 10-formyltetrahydrofolate [mitochondrion]. r1237, no gene assigned.
- 5,10-methylenetetrahydrofolate [cytoplasm] ⇌ 5,10-methylenetetrahydrofolate [mitochondrion]. r1238, no gene assigned.
- 5,10-methenyltetrahydrofolate [mitochondrion] ⇌ 5,10-methenyltetrahydrofolate [cytoplasm]. r1239, no gene assigned.
- glycine [mitochondrion] ⇌ glycine [cytoplasm]. r1240, no gene assigned.
- L-serine [mitochondrion] ⇌ L-serine [cytoplasm]. r1241, no gene assigned.
- L-citrulline [mitochondrion] ⇌ L-citrulline [cytoplasm]. r1242, no gene assigned.
- L-glutamate [cytoplasm] ⇌ L-glutamate [mitochondrion]. r1243, no gene assigned.
- L-aspartate [mitochondrion] + L-glutamate [cytoplasm] ⇌ L-glutamate [mitochondrion] + L-aspartate [cytoplasm]. r1282, no gene assigned.
- L-aspartate [cytoplasm] ⇌ L-aspartate [mitochondrion]. r1219, no gene assigned.
- S-adenosyl-L-methionine [cytoplasm] ⇌ S-adenosyl-L-methionine [mitochondrion]. r1244, no gene assigned.
- S-adenosyl-L-homocysteine [cytoplasm] ⇌ S-adenosyl-L-homocysteine [mitochondrion]. r1245, no gene assigned.
- phosphatidate [cytoplasm] ⇌ phosphatidate [mitochondrion]. r1246, no gene assigned.
- (S)-3-hydroxy-3-methylglutaryl-CoA [cytoplasm] ⇌ (S)-3-hydroxy-3-methylglutaryl-CoA [mitochondrion]. r1247, no gene assigned.
- dihydrofolate [cytoplasm] ⇌ dihydrofolate [mitochondrion]. r1248, no gene assigned.
- propionate [cytoplasm] ⇌ propionate [mitochondrion]. r1249, no gene assigned.
- succinate [peroxisome] → succinate [cytoplasm]. r1258, no gene assigned.
- (S)-malate [peroxisome] → (S)-malate [cytoplasm]. r1259, no gene assigned.
- 5-hydroxyisourate [peroxisome] ⇌ 5-hydroxyisourate [cytoplasm]. r1260, no gene assigned.
- allantoate [peroxisome] ⇌ allantoate [cytoplasm]. r1262, no gene assigned.
- pyruvate [peroxisome] ⇌ pyruvate [cytoplasm]. r1264, no gene assigned.
- pyruvate [cytoplasm] ⇌ pyruvate [extracellular]. r1171, no gene assigned.
- pyruvate [cytoplasm] ⇌ pyruvate [mitochondrion]. r1207, no gene assigned.
- pyruvate [cytoplasm] → pyruvate [mitochondrion]. r1250, no gene assigned.
- propionyl-CoA [peroxisome] ⇌ propionyl-CoA [cytoplasm]. r1265, no gene assigned.
- glycoaldehyde [peroxisome] ⇌ glycoaldehyde [cytoplasm]. r1266, no gene assigned.
- oxaloacetate [peroxisome] ⇌ oxaloacetate [cytoplasm]. r1267, no gene assigned.
- oxaloacetate [cytoplasm] ⇌ oxaloacetate [mitochondrion]. r1257, no gene assigned.
- xanthine [peroxisome] ⇌ xanthine [cytoplasm]. r1268, no gene assigned.
- (-)-ureidoglycolate [cytoplasm] ⇌ (-)-ureidoglycolate [peroxisome]. r1269, no gene assigned.
- hydrogen peroxide [peroxisome] ⇌ hydrogen peroxide [cytoplasm]. r1270, no gene assigned.
- ADP [cytoplasm] + phosphate [cytoplasm] + ATP [mitochondrion] → ATP [cytoplasm] + phosphate [mitochondrion] + ADP [mitochondrion] + H(+) [mitochondrion]. r1271, no gene assigned.
- triglycerides [cytoplasm] → triglycerides [extracellular]. r1177, no gene assigned.
- triglycerides [extracellular] ⇌ triglycerides [cytoplasm]. r1190, no gene assigned.
- diglycerides [cytoplasm] ⇌ diglycerides [extracellular]. r1178, no gene assigned.
- diglycerides [extracellular] ⇌ diglycerides [cytoplasm]. r1189, no gene assigned. Closed in the default model.